Inorganic Ion Transport and Metabolism in Peribacillus simplex
Subsystem of KBase model GCF_001578185.1, a genome-scale metabolic model of Peribacillus simplex. It holds 9 reactions and 19 genes.
The model file names no subsystems; reactions are grouped by the subsystem or pathway that their identifiers have in BiGG, VMH, KEGG or MetaCyc, so a group may be only a fragment of its pathway.

1. nitrite transport in via proton symport, reversible
   H+ [extracellular space] + Nitrite [extracellular space] <-> H+ [cytosol] + Nitrite [cytosol]
   Genes: UP17_RS09835 and UP17_RS09930

2. Cadmium-translocating P-type ATPase, EC 3.6.3.3, 3.6.3.46, 3.A.3.-.-
   H2O [cytosol] + ATP [cytosol] + Cd2+ [cytosol] -> ADP [cytosol] + Phosphate [cytosol] + H+ [cytosol] + Cd2+ [extracellular space]
   Genes: UP17_RS02745 and UP17_RS01055 and UP17_RS09645

3. phosphate-transporting ATPase, EC 3.6.3.27, 3.A.1.7.-, 7.3.2.1
   H2O [cytosol] + ATP [cytosol] + Phosphate [extracellular space] <-> ADP [cytosol] + 2 Phosphate [cytosol] + H+ [cytosol]
   Genes: UP17_RS16535 and UP17_RS16520 and UP17_RS16525 and UP17_RS16530

4. zinc transport via ABC system, EC 3.A.1.15.-, 7.2.2.s
   H2O [cytosol] + ATP [cytosol] + Zn2+ [extracellular space] -> ADP [cytosol] + Phosphate [cytosol] + Zn2+ [cytosol] + H+ [cytosol]
   Genes: UP17_RS16595 and UP17_RS16590 and UP17_RS22160

5. K(+)-importing ATPase, EC 3.6.3.10, 3.6.3.12, 7.2.2.d
   H2O [cytosol] + ATP [cytosol] + K+ [extracellular space] -> ADP [cytosol] + Phosphate [cytosol] + H+ [cytosol] + K+ [cytosol]
   Genes: UP17_RS14525 or UP17_RS14530 or UP17_RS14520

6. sulfate-transporting ATPase, EC 3.6.3.25
   H2O [cytosol] + ATP [cytosol] + Sulfate [extracellular space] -> ADP [cytosol] + Phosphate [cytosol] + Sulfate [cytosol] + H+ [cytosol]
   Genes: UP17_RS06335 and UP17_RS06340 and UP17_RS06345 and UP17_RS06350

7. ATP phosphohydrolase (ferric-ion-transporting), EC 3.6.3.30, 7.2.2.e
   H2O [cytosol] + ATP [cytosol] + fe3 [extracellular space] -> ADP [cytosol] + Phosphate [cytosol] + H+ [cytosol] + fe3 [cytosol]

8. Mercury (Hg+2) ABC transporter
   H2O [cytosol] + ATP [cytosol] + Hg2+ [cytosol] -> ADP [cytosol] + Phosphate [cytosol] + H+ [cytosol] + Hg2+ [extracellular space]
   Genes: UP17_RS02745 and UP17_RS01055 and UP17_RS09645

9. thiosulfate transport via ABC system, EC 3.6.3.25, 7.3.2.d
   H2O [cytosol] + ATP [cytosol] + H2S2O3 [extracellular space] -> ADP [cytosol] + Phosphate [cytosol] + H+ [cytosol] + H2S2O3 [cytosol]
   Genes: UP17_RS06335 or UP17_RS06350

Genes: UP17_RS09835, UP17_RS09930, UP17_RS02745, UP17_RS01055, UP17_RS09645, UP17_RS16535, UP17_RS16520, UP17_RS16525, UP17_RS16530, UP17_RS16595, UP17_RS16590, UP17_RS22160, UP17_RS14525, UP17_RS14530, UP17_RS14520, UP17_RS06335, UP17_RS06340, UP17_RS06345, UP17_RS06350